Valine, leucine, and isoleucine metabolism in Pseudomonas monteilii QM
Subsystem of AGORA2 Pseudomonas monteilii QM, a genome-scale metabolic model of Pseudomonas monteilii QM, version 2.01. It holds 50 reactions and 42 genes.
Reactions are grouped by the subsystem they have in other AGORA2 strains.

reaction | equation | compartment | EC | gene rule | PMID
3-hydroxyisobutyryl-CoA hydrolase | (S)-3-Hydroxyisobutyryl-CoA + Water → 3-hydroxy-2-methylpropanoate + Coenzyme A + proton | cytoplasm | 3.1.2.4 | g.24403.CDS.3443 or g.24403.CDS.3443 | -
3 hydroxyisobutyrate dehydrogenase | 3-hydroxy-2-methylpropanoate + Nicotinamide adenine dinucleotide → 2-methyl-3-oxopropanoate + proton + Nicotinamide adenine dinucleotide - reduced | cytoplasm | 1.1.1.31 | g.24403.CDS.2460 or g.24403.CDS.4121 or g.24403.CDS.3216 or g.24403.CDS.2460 | -
methylmalonate-semialdehyde dehydrogenase | 2-methyl-3-oxopropanoate + Coenzyme A + Nicotinamide adenine dinucleotide → Carbon dioxide + Nicotinamide adenine dinucleotide - reduced + Propanoyl-CoA | cytoplasm | 1.2.1.27 | g.24403.CDS.2522 or g.24403.CDS.4199 | -
3-hydroxyisobutyrate dehydrogenase | 3-hydroxy-2-methylpropanoate + Nicotinamide adenine dinucleotide → proton + (S)-Methylmalonate semialdehyde + Nicotinamide adenine dinucleotide - reduced | cytoplasm | 1.1.1.31 | - | -
(S)-Methylmalonate semialdehyde:NAD+ oxidoreductase (CoA-propanoylating) | Coenzyme A + (S)-Methylmalonate semialdehyde + Nicotinamide adenine dinucleotide → Carbon dioxide + Nicotinamide adenine dinucleotide - reduced + Propanoyl-CoA | cytoplasm | 1.2.1.27 | - | -
dihydroxy-acid dehydratase (2,3-dihydroxy-3-methylbutanoate) | (R)-2,3-Dihydroxy-3-methylbutanoate → 3-methyl-2-oxobutanoate + Water | cytoplasm | 4.2.1.9 | 1123524.3.peg.1553 | -
Branched-chain alpha-keto acid dehydrogenase, E1 component, beta subunit (EC 1.2.4.4) | 3-methyl-2-oxobutanoate + proton + Thiamine diphosphate → 2-Methyl-1-hydroxypropyl-TPP + Carbon dioxide | cytoplasm | 1.2.4.4 | g.24403.CDS.518 and g.24403.CDS.654 | -
LPAMMPT | 2-Methyl-1-hydroxypropyl-TPP + lipoamide ⇌ S-(2-Methylpropanoyl)-dihydrolipoamide + Thiamine diphosphate | cytoplasm | 1.2.4.4 | g.24403.CDS.654 and g.24403.CDS.518 | -
2-methylpropanoyl-coa[c]:enzyme N6-(dihydrolipoyl)lysine | dihydrolipoamide + isobutyryl-CoA(4-) ⇌ S-(2-Methylpropanoyl)-dihydrolipoamide + Coenzyme A | cytoplasm | 2.3.1.168 | g.24403.CDS.700 | -
3 methyl 2 oxopentanoate decarboxylase | 3-methyl-2-oxopentanoate + proton + Thiamine diphosphate → 2-Methyl-1-hydroxybutyl-TPP + Carbon dioxide | cytoplasm | 1.2.4.4 | g.24403.CDS.654 and g.24403.CDS.518 | -
LPAMMBT2 | 2-Methyl-1-hydroxybutyl-TPP + lipoamide ⇌ S-(2-Methylbutanoyl)-dihydrolipoamide + Thiamine diphosphate | cytoplasm | 1.2.4.4 | g.24403.CDS.654 and g.24403.CDS.518 | -
(S)-2-methylbutanoyl-CoA:enzyme N6-(dihydrolipoyl)lysine S-(2-methylbutanoyl)transferase | 2-methylbutanoyl-CoA(4-) + dihydrolipoamide ⇌ S-(2-Methylbutanoyl)-dihydrolipoamide + Coenzyme A | cytoplasm | 2.3.1.168 | g.24403.CDS.700 | -
3-methylbutanoyl-CoA:enzyme N6-(dihydrolipoyl)lysine | dihydrolipoamide + Isovaleryl-CoA ⇌ S-(2-Methylbutanoyl)-dihydrolipoamide + Coenzyme A | cytoplasm | 2.3.1.168 | g.24403.CDS.700 | -
4-methyl-2-oxopentanoate decarboxylase | 4-methyl-2-oxopentanoate + proton + Thiamine diphosphate → 3-Methyl-1-hydroxybutyl-TPP + Carbon dioxide | cytoplasm | 1.2.4.4 | g.24403.CDS.654 and g.24403.CDS.518 | -
LPAMMBT | 3-Methyl-1-hydroxybutyl-TPP + lipoamide ⇌ S-(3-Methylbutanoyl)-dihydrolipoamide + Thiamine diphosphate | cytoplasm | 1.2.4.4 | g.24403.CDS.654 and g.24403.CDS.518 | -
(S)-2-Aceto-2-hydroxybutanoate pyruvate-lyase (carboxylating) | 2-Oxobutanoate + Hydroxy ethyl Thiamin diphosphate ⇌ (S)-2-Aceto-2-hydroxybutanoate + Thiamine diphosphate | cytoplasm | 2.2.1.6 | 1123524.3.peg.1022 or 1123524.3.peg.1023 or 1123524.3.peg.736 | -
(S)-2-Aceto-2-hydroxybutanoate isomerase | (S)-2-Aceto-2-hydroxybutanoate ⇌ (R)-3-Hydroxy-3-methyl-2-oxopentanoate | cytoplasm | 1.1.1.86, 5.4.99.3 | g.24403.CDS.1385 or g.24403.CDS.1385 | -
(R)-2,3-Dihydroxy-3-methylpentanoate:NADP+ oxidoreductase | (R)-2,3-Dihydroxy-3-methylpentanoate + Nicotinamide adenine dinucleotide phosphate ⇌ (R)-3-Hydroxy-3-methyl-2-oxopentanoate + proton + Nicotinamide adenine dinucleotide phosphate - reduced | cytoplasm | 1.1.1.86 | g.24403.CDS.1385 or g.24403.CDS.1385 | -
ketol-acid reductoisomerase (2-Acetolactate) | (S)-2-Aceto-2-hydroxybutanoate + proton + Nicotinamide adenine dinucleotide phosphate - reduced ⇌ (R)-2,3-Dihydroxy-3-methylpentanoate + Nicotinamide adenine dinucleotide phosphate | cytoplasm | 1.1.1.86 | 1123524.3.peg.1021 | -
Dihydroxy-acid dehydratase (2,3-dihydroxy-3-methylpentanoate) | (R)-2,3-Dihydroxy-3-methylpentanoate → 3-methyl-2-oxopentanoate + Water | cytoplasm | 4.2.1.9 | 1123524.3.peg.1553 | -
Isoleucine Transaminase | 2-Oxoglutarate + L-isoleucine ⇌ 3-methyl-2-oxopentanoate + L-glutamate | cytoplasm | 2.6.1.42 | 1123524.3.peg.3106 | -
2-oxoisovalerate dehydrogenase (acylating; 3-methyl-2-oxopentanoate) | 3-methyl-2-oxopentanoate + Coenzyme A + Nicotinamide adenine dinucleotide → 2-methylbutanoyl-CoA(4-) + Carbon dioxide + Nicotinamide adenine dinucleotide - reduced | cytoplasm | 1.2.1.25 | - | -
(S)-2-methylbutanoyl-coa[c]:acceptor 2,3-oxidoreductase | 2-methylbutanoyl-CoA(4-) + Flavin adenine dinucleotide oxidized ⇌ 2-methylcrotonoyl-CoA(4-) + Flavin adenine dinucleotide reduced | cytoplasm | 1.3.8.1, 1.3.8.7, 1.3.99.12 | g.24403.CDS.4884 | -
(S)-2-methylbutanoyl-CoA:oxygen 2,3-oxidoreductase | 2 2-methylbutanoyl-CoA(4-) + O2 → 2 2-methylcrotonoyl-CoA(4-) + 2 Water | cytoplasm | 1.3.8.1 | g.24403.CDS.4101 or g.24403.CDS.5055 or g.24403.CDS.3389 or g.24403.CDS.3567 or g.24403.CDS.4875 | -
Leucine Transaminase | 2-Oxoglutarate + L-leucine ⇌ 4-methyl-2-oxopentanoate + L-glutamate | cytoplasm | 2.6.1.42, 2.6.1.6, 2.6.1.67 | 1123524.3.peg.3106 | -
2-oxoisovalerate dehydrogenase (acylating; 4-methyl-2-oxopentaoate) | 4-methyl-2-oxopentanoate + Coenzyme A + Nicotinamide adenine dinucleotide ⇌ Carbon dioxide + Isovaleryl-CoA + Nicotinamide adenine dinucleotide - reduced | cytoplasm | 1.2.1.25 | - | -
3-Methylbutanoyl-CoA:(acceptor) 2,3-oxidoreductase | Flavin adenine dinucleotide oxidized + Isovaleryl-CoA ⇌ 3-methylbut-2-enoyl-CoA(4-) + Flavin adenine dinucleotide reduced | cytoplasm | 1.3.8.4 | g.24403.CDS.22 or g.24403.CDS.374 | -
Methylcrotonyl-CoA carboxylase | 3-methylbut-2-enoyl-CoA(4-) + ATP + Bicarbonate ⇌ trans-3-methylglutaconyl-CoA(5-) + ADP + proton + hydrogenphosphate | cytoplasm | 6.4.1.4 | g.24403.CDS.756 or g.24403.CDS.0 | -
(S)-3-Hydroxy-3-methylglutaryl-CoA hydro-lyase | Hydroxymethylglutaryl-CoA ⇌ trans-3-methylglutaconyl-CoA(5-) + Water | cytoplasm | 4.2.1.18 | g.24403.CDS.602 or g.24403.CDS.602 | -
Valine Transaminase | 2-Oxoglutarate + L-valine ⇌ 3-methyl-2-oxobutanoate + L-glutamate | cytoplasm | 2.6.1.42, 2.6.1.6 | 1123524.3.peg.3106 | -
3-methyl-2-oxobutanoate synthase | 3-Carboxy-3-hydroxy-4-methylpentanoate + Coenzyme A + proton ⇌ 3-methyl-2-oxobutanoate + Acetyl-CoA + Water | cytoplasm | 2.3.3.13, 4.1.3.12 | 1123524.3.peg.2192 | -
Valine dehydrogenase (NAD+) | Water + Nicotinamide adenine dinucleotide + L-valine ⇌ 3-methyl-2-oxobutanoate + proton + Nicotinamide adenine dinucleotide - reduced + Ammonium | cytoplasm | 1.4.1.23 | g.24403.CDS.2170 | -
2-oxoisovalerate dehydrogenase (acylating; 3-methyl-2-oxobutanoate) | 3-methyl-2-oxobutanoate + Coenzyme A + Nicotinamide adenine dinucleotide → Carbon dioxide + isobutyryl-CoA(4-) + Nicotinamide adenine dinucleotide - reduced | cytoplasm | 1.2.1.25 | - | -
acyl-CoA dehydrogenase (Isobutiryl-CoA) | 2 isobutyryl-CoA(4-) + O2 → 2 2-Methylprop-2-enoyl-CoA + 2 Water | cytoplasm | 1.3.8.1 | g.24403.CDS.4875 or g.24403.CDS.3567 | -
2-Methylpropanoyl-coa[c]:(acceptor) 2,3-oxidoreductase | Flavin adenine dinucleotide oxidized + isobutyryl-CoA(4-) ⇌ 2-Methylprop-2-enoyl-CoA + Flavin adenine dinucleotide reduced | cytoplasm | 1.3.8.1, 1.3.8.7, 1.3.99.12 | g.24403.CDS.4884 | -
pyruvatethiamin diphosphate acetaldehydetransferase | proton + Pyruvate + Thiamine diphosphate → Carbon dioxide + Hydroxy ethyl Thiamin diphosphate | cytoplasm | 2.2.1.6 | 1123524.3.peg.1022 or 1123524.3.peg.1023 or 1123524.3.peg.736 | -
2-Acetolactate pyruvate-lyase (carboxylating) | (S)-2-Acetolactate + Thiamine diphosphate ⇌ Hydroxy ethyl Thiamin diphosphate + Pyruvate | cytoplasm | 2.2.1.6 | 1123524.3.peg.1022 or 1123524.3.peg.1023 or 1123524.3.peg.736 | -
Lipoamide synthase | S-Acetyldihydrolipoamide + Thiamine diphosphate → Hydroxy ethyl Thiamin diphosphate + lipoamide | cytoplasm | 1.2.4.1 | g.24403.CDS.3081 | -
3-isopropylmalate dehydrogenase (EC 1.1.1.85) | 3-Carboxy-2-hydroxy-4-methylpentanoate + Nicotinamide adenine dinucleotide ⇌ 3-Carboxy-4-methyl-2-oxopentanoate + proton + Nicotinamide adenine dinucleotide - reduced | cytoplasm | 1.1.1.85 | 1123524.3.peg.4444 | -
2-Oxo-4-methyl-3-carboxypentanoate decarboxylation | 3-Carboxy-4-methyl-2-oxopentanoate + proton → 4-methyl-2-oxopentanoate + Carbon dioxide | cytoplasm | 1.1.1.85 | g.24403.CDS.4599 | -
3-isopropylmalate dehydratase | 3-Carboxy-2-hydroxy-4-methylpentanoate ⇌ 2-Isopropylmaleate + Water | cytoplasm | 4.2.1.33 | 1123524.3.peg.4441 or 1123524.3.peg.4442 | -
2-isopropylmalate hydratase | 2-Isopropylmaleate + Water ⇌ 3-Carboxy-3-hydroxy-4-methylpentanoate | cytoplasm | 4.2.1.33 | g.24403.CDS.4429 or g.24403.CDS.4966 or (g.24403.CDS.4429 and g.24403.CDS.4966) | -
ketol-acid reductoisomerase (2,3-dihydroxy-3-methylbutanoate) | (R)-2,3-Dihydroxy-3-methylbutanoate + Nicotinamide adenine dinucleotide phosphate ⇌ (S)-2-Acetolactate + proton + Nicotinamide adenine dinucleotide phosphate - reduced | cytoplasm | 1.1.1.86 | 1123524.3.peg.1021 | -
(S)-2-Acetolactate isomerase | (S)-2-Acetolactate ⇌ 2-Oxo-3-hydroxyisovalerate | cytoplasm | 5.4.99.3, 1.1.1.86 | g.24403.CDS.1385 | -
ketol-acid reductoisomerase (2,3-dihydroxy-3-methylbutanoate) | (R)-2,3-Dihydroxy-3-methylbutanoate + Nicotinamide adenine dinucleotide phosphate ⇌ 2-Oxo-3-hydroxyisovalerate + proton + Nicotinamide adenine dinucleotide phosphate - reduced | cytoplasm | 1.1.1.86 | 1123524.3.peg.1021 | -
L-leucine:NAD+ oxidoreductase(deaminating) irreversible | Water + L-leucine + Nicotinamide adenine dinucleotide → 4-methyl-2-oxopentanoate + proton + Nicotinamide adenine dinucleotide - reduced + Ammonium | cytoplasm | - | 1123524.3.peg.2637 | -
ile-L[c]:nad[c]+ oxidoreductase(deaminating) irreversible | Water + L-isoleucine + Nicotinamide adenine dinucleotide → 3-methyl-2-oxopentanoate + proton + Nicotinamide adenine dinucleotide - reduced + Ammonium | cytoplasm | - | 1123524.3.peg.2637 | -
2-Methylacetyl-CoA thiolase | 2-methylacetoacetyl-CoA(4-) + Coenzyme A → Acetyl-CoA + Propanoyl-CoA | cytoplasm | 2.3.1.16 | g.24403.CDS.4976 or g.24403.CDS.438 or g.24403.CDS.4773 or g.24403.CDS.4947 | -
methylmalonate-semialdehyde dehydrogenase (malonic semialdehyde) | Coenzyme A + 3-oxopropanoate + Nicotinamide adenine dinucleotide → Acetyl-CoA + Carbon dioxide + Nicotinamide adenine dinucleotide - reduced | cytoplasm | 1.2.1.27 | g.24403.CDS.4199 or g.24403.CDS.2522 or g.24403.CDS.3695 | -
3-oxoacid CoA-transferase (Succinyl-CoA: acetoacetate) | Acetoacetate + Succinyl-CoA → Acetoacetyl-CoA + Succinate | cytoplasm | 2.8.3.5 | - | -

Genes: g.24403.CDS.1385, g.24403.CDS.700, g.24403.CDS.4884, g.24403.CDS.3443, g.24403.CDS.518, g.24403.CDS.654, 1123524.3.peg.2192, 1123524.3.peg.1022, 1123524.3.peg.1023, 1123524.3.peg.736, g.24403.CDS.4101, g.24403.CDS.5055, g.24403.CDS.3389, g.24403.CDS.3567, g.24403.CDS.4875, g.24403.CDS.22, g.24403.CDS.374, 1123524.3.peg.1553, g.24403.CDS.2460, g.24403.CDS.4121, g.24403.CDS.3216, 1123524.3.peg.3106, 1123524.3.peg.4444, 1123524.3.peg.4441, 1123524.3.peg.4442, g.24403.CDS.4429, g.24403.CDS.4966, 1123524.3.peg.1021, 1123524.3.peg.2637, g.24403.CDS.3081, g.24403.CDS.2170, g.24403.CDS.4976, g.24403.CDS.438, g.24403.CDS.4773, g.24403.CDS.4947, g.24403.CDS.756, g.24403.CDS.0, g.24403.CDS.602, g.24403.CDS.2522, g.24403.CDS.4199, g.24403.CDS.3695, g.24403.CDS.4599